# Cardiolipin Biosynthesis CL(a-13:0/i-17:0/i-20:0/a-13:0) (SMP0047121, PW048027)

Organism: Homo sapiens
Category: Disease

## Description
Cardiolipin (CL) is an important component of the inner mitochondrial membrane where it constitutes about 20% of the total lipid composition. It is essential for the optimal function of numerous enzymes that are involved in mitochondrial energy metabolism. (Wikipedia) Cardiolipin biosynthesis occurs mainly in the mitochondria, but there also exists an alternative synthesis route for CDP-diacylglycerol that takes place in the endoplasmic reticulum. This second route may supplement this pathway. All membrane-localized enzymes are coloured dark green in the image. First, dihydroxyacetone phosphate (or glycerone phosphate) from glycolysis is used by the cytosolic enzyme glycerol-3-phosphate dehydrogenase [NAD(+)] to synthesize sn-glycerol 3-phosphate. Second, the mitochondrial outer membrane enzyme glycerol-3-phosphate acyltransferase esterifies an acyl-group to the sn-1 position of sn-glycerol 3-phosphate to form 1-acyl-sn-glycerol 3-phosphate (lysophosphatidic acid or LPA). Third, the enzyme 1-acyl-sn-glycerol-3-phosphate acyltransferase converts LPA into phosphatidic acid (PA or 1,2-diacyl-sn-glycerol 3-phosphate) by esterifying an acyl-group to the sn-2 position of the glycerol backbone. PA is then transferred to the inner mitochondrial membrane to continue cardiolipin synthesis. Fourth, magnesium-dependent phosphatidate cytidylyltransferase catalyzes the conversion of PA into CDP-diacylglycerol. Fifth, CDP-diacylglycerol--glycerol-3-phosphate 3-phosphatidyltransferase synthesizes phosphatidylglycerophosphate (PGP). Sixth, phosphatidylglycerophosphatase and protein-tyrosine phosphatase dephosphorylates PGP to form phosphatidylglycerol (PG). Last, cardiolipin synthase catalyzes the synthesis of cardiolipin by transferring a phosphatidyl group from a second CDP-diacylglycerol to PG. It requires a divalent metal cation cofactor. Newly synthesized cardiolipins undergo remodeling, a process carried out by the enzyme tafazzin. A mutated tafazzin gene disrupts this post-synthetic remodeling and causes Barth syndrome (BTHS), an X-linked human disease (PMID: 16973164). BTHS patients seem to lack acyl specificity and consequently, many potential cardiolipin species can exist (PMID: 16226238).

## Proteins
Phosphatidate cytidylyltransferase 2 (CDS2, O95674); Cardiolipin synthase (CRLS1, Q9UJA2); CDP-diacylglycerol--glycerol-3-phosphate 3-phosphatidyltransferase, mitochondrial (PGS1, Q32NB8); Glycerol-3-phosphate acyltransferase 1, mitochondrial (GPAM, Q9HCL2); Glycerol-3-phosphate dehydrogenase [NAD(+)], cytoplasmic (GPD1, P21695); Phosphatidylglycerophosphatase and protein-tyrosine phosphatase 1 (PTPMT1, Q8WUK0); 1-acyl-sn-glycerol-3-phosphate acyltransferase epsilon (AGPAT5, Q9NUQ2)

## Metabolites
Anteisotridecanoyl-CoA; CDP-DG(a-13:0/i-17:0); CDP-DG(i-20:0/a-13:0); CL(a-13:0/i-17:0/i-20:0/a-13:0); Coenzyme A; Cytidine monophosphate; Cytidine triphosphate; Dihydroxyacetone phosphate; Glycerol 3-phosphate; Hydrogen Ion; Isoheptadecanoyl-CoA; LPA(a-13:0/0:0); NAD; NADH; PA(a-13:0/i-17:0); PG(a-13:0/i-17:0); PGP(a-13:0/i-17:0); Phosphate; Pyrophosphate; Water

## Steps
1. NADH + Dihydroxyacetone phosphate + Hydrogen Ion => NAD + Glycerol 3-phosphate; catalyst: Glycerol-3-phosphate dehydrogenase [NAD(+)], cytoplasmic (GPD1)
2. Anteisotridecanoyl-CoA + Glycerol 3-phosphate => Coenzyme A + LPA(a-13:0/0:0); catalyst: Glycerol-3-phosphate acyltransferase 1, mitochondrial (GPAM)
3. Isoheptadecanoyl-CoA + LPA(a-13:0/0:0) => Coenzyme A + PA(a-13:0/i-17:0); catalyst: 1-acyl-sn-glycerol-3-phosphate acyltransferase epsilon (AGPAT5)
4. Cytidine triphosphate + PA(a-13:0/i-17:0) => CDP-DG(a-13:0/i-17:0) + Pyrophosphate; catalyst: Phosphatidate cytidylyltransferase 2 (CDS2); EC 2.7.7.41
5. CDP-DG(a-13:0/i-17:0) + Glycerol 3-phosphate => Cytidine monophosphate + PGP(a-13:0/i-17:0); catalyst: CDP-diacylglycerol--glycerol-3-phosphate 3-phosphatidyltransferase, mitochondrial (PGS1); EC 2.7.8.5
6. Water + PGP(a-13:0/i-17:0) => Phosphate + PG(a-13:0/i-17:0); catalyst: Phosphatidylglycerophosphatase and protein-tyrosine phosphatase 1 (PTPMT1)
7. CDP-DG(i-20:0/a-13:0) + PG(a-13:0/i-17:0) => Cytidine monophosphate + CL(a-13:0/i-17:0/i-20:0/a-13:0); catalyst: Cardiolipin synthase (CRLS1)

## Linked pathways
Glycolysis via Dihydroxyacetone phosphate

## References
PMID 16678169, PMID 21173190, PMID 22409430, PMID 18238778, PMID 16460752, PMID 24549054, PMID 7772607, PMID 14702039, PMID 17974005